# Biosynthesis of amino acids - Acinetobacter baumannii BJAB0868
KEGG pathway abaj01230
Organism: Acinetobacter baumannii BJAB0868 (Prokaryotes > Bacteria > other Gammaproteobacteria > Acinetobacter)
Derived from the reference map by orthology, which does not show that the pathway is active here.
Only part of this genome's gene assignments is listed here.
Class: Pathway map

This map presents a modular architecture of the biosynthesis pathways of twenty amino acids, which may be viewed as consisting of the core part and its extensions. The core part is the KEGG module for conversion of three-carbon compounds from glyceraldehyde-3P to pyruvate, together with the pathways around serine and glycine. This KEGG module is the most conserved one in the KEGG MODULE database and is found in almost all the completely sequenced genomes. The extensions are the pathways containing the reaction modules RM001, RM033, RM032, and RM002 for biosynthesis of branched-chain amino acids (left) and basic amino acids (bottom), and the pathways for biosynthesis of histidine and aromatic amino acids (top right). It is interesting to note that the so-called essential amino acids that cannot be synthesized in human and other organisms generally appear in these extensions. Furthermore, the bottom extension of basic amino acids appears to be most divergent containing multiple pathways for lysine biosynthesis and multiple gene sets for arginine biosynthesis.

## Valine/isoleucine biosynthesis, pyruvate => valine / 2-oxobutanoate => isoleucine (module M00019, complete in this genome)
1. Pyruvate => (S)-2-Acetolactate. (S)-2-Acetolactate + CO2 <=> 2 Pyruvate (R00226, EC 2.2.1.6). Catalysed by acetolactate synthase I/II/III large subunit: BJAB0868_00600, BJAB0868_01067; acetolactate synthase I/III small subunit: BJAB0868_00601.
2. (S)-2-Acetolactate <=> 3-Hydroxy-3-methyl-2-oxobutanoic acid (R05071, EC 1.1.1.86). Catalysed by ketol-acid reductoisomerase: BJAB0868_00602.
3. 3-Hydroxy-3-methyl-2-oxobutanoic acid => (R)-2,3-Dihydroxy-3-methylbutanoate. (R)-2,3-Dihydroxy-3-methylbutanoate + NADP+ <=> 3-Hydroxy-3-methyl-2-oxobutanoic acid + NADPH + H+ (R04440, EC 1.1.1.86). Catalysed by ketol-acid reductoisomerase: BJAB0868_00602.
* Alternative to steps 2-3: (S)-2-Acetolactate => (R)-2,3-Dihydroxy-3-methylbutanoate. (R)-2,3-Dihydroxy-3-methylbutanoate + NADP+ <=> (S)-2-Acetolactate + NADPH + H+ (R04439, EC 1.1.1.86). Catalysed by ketol-acid reductoisomerase: BJAB0868_00602.
4. (R)-2,3-Dihydroxy-3-methylbutanoate => 3-Methyl-2-oxobutanoic acid. (R)-2,3-Dihydroxy-3-methylbutanoate <=> 3-Methyl-2-oxobutanoic acid + H2O (R04441, EC 4.2.1.9). Catalysed by dihydroxy-acid dehydratase: BJAB0868_03703.
5. 3-Methyl-2-oxobutanoic acid <=> L-Valine. L-Valine + 2-Oxoglutarate <=> 3-Methyl-2-oxobutanoic acid + L-Glutamate (R01214, EC 2.6.1.42). Catalysed by branched-chain amino acid aminotransferase: BJAB0868_03202.
6. New starting compound: 2-Oxobutanoate => (S)-2-Aceto-2-hydroxybutanoate. Pyruvate + 2-Oxobutanoate <=> (S)-2-Aceto-2-hydroxybutanoate + CO2 (R08648, EC 2.2.1.6). Catalysed by acetolactate synthase I/II/III large subunit: BJAB0868_00600, BJAB0868_01067; acetolactate synthase I/III small subunit: BJAB0868_00601.
7. (S)-2-Aceto-2-hydroxybutanoate <=> (R)-3-Hydroxy-3-methyl-2-oxopentanoate (R05069, EC 1.1.1.86). Catalysed by ketol-acid reductoisomerase: BJAB0868_00602.
8. (R)-3-Hydroxy-3-methyl-2-oxopentanoate => (R)-2,3-Dihydroxy-3-methylpentanoate. (R)-2,3-Dihydroxy-3-methylpentanoate + NADP+ <=> (R)-3-Hydroxy-3-methyl-2-oxopentanoate + NADPH + H+ (R05068, EC 1.1.1.86). Catalysed by ketol-acid reductoisomerase: BJAB0868_00602.
9. (R)-2,3-Dihydroxy-3-methylpentanoate => (S)-3-Methyl-2-oxopentanoic acid. (R)-2,3-Dihydroxy-3-methylpentanoate <=> (S)-3-Methyl-2-oxopentanoic acid + H2O (R05070, EC 4.2.1.9). Catalysed by dihydroxy-acid dehydratase: BJAB0868_03703.
10. (S)-3-Methyl-2-oxopentanoic acid <=> L-Isoleucine. L-Isoleucine + 2-Oxoglutarate <=> (S)-3-Methyl-2-oxopentanoic acid + L-Glutamate (R02199, EC 2.6.1.42). Catalysed by branched-chain amino acid aminotransferase: BJAB0868_03202.

## Lysine biosynthesis, succinyl-DAP pathway, aspartate => lysine (module M00016, complete in this genome)
1. L-Aspartate => 4-Phospho-L-aspartate. ATP + L-Aspartate <=> ADP + 4-Phospho-L-aspartate (R00480, EC 2.7.2.4). Catalysed by aspartate kinase: BJAB0868_01269.
2. 4-Phospho-L-aspartate => L-Aspartate 4-semialdehyde. L-Aspartate 4-semialdehyde + Orthophosphate + NADP+ <=> 4-Phospho-L-aspartate + NADPH + H+ (R02291, EC 1.2.1.11). Catalysed by aspartate-semialdehyde dehydrogenase: BJAB0868_00486.
3. L-Aspartate 4-semialdehyde => (2S,4S)-4-Hydroxy-2,3,4,5-tetrahydrodipicolinate. L-Aspartate 4-semialdehyde + Pyruvate <=> (2S,4S)-4-Hydroxy-2,3,4,5-tetrahydrodipicolinate + H2O (R10147, EC 4.3.3.7). Catalysed by 4-hydroxy-tetrahydrodipicolinate synthase: BJAB0868_00243, BJAB0868_01019, BJAB0868_03668.
4. (2S,4S)-4-Hydroxy-2,3,4,5-tetrahydrodipicolinate => 2,3,4,5-Tetrahydrodipicolinate. 2,3,4,5-Tetrahydrodipicolinate + NAD+ + H2O <=> (2S,4S)-4-Hydroxy-2,3,4,5-tetrahydrodipicolinate + NADH + H+ (R04198, EC 1.17.1.8). Catalysed by 4-hydroxy-tetrahydrodipicolinate reductase: BJAB0868_03691. Alternatively: 2,3,4,5-Tetrahydrodipicolinate + NADP+ + H2O <=> (2S,4S)-4-Hydroxy-2,3,4,5-tetrahydrodipicolinate + NADPH + H+ (R04199, EC 1.17.1.8). Catalysed by 4-hydroxy-tetrahydrodipicolinate reductase: BJAB0868_03691.
5. 2,3,4,5-Tetrahydrodipicolinate => N-Succinyl-2-L-amino-6-oxoheptanedioate. Succinyl-CoA + 2,3,4,5-Tetrahydrodipicolinate + H2O <=> CoA + N-Succinyl-2-L-amino-6-oxoheptanedioate (R04365, EC 2.3.1.117). Catalysed by 2,3,4,5-tetrahydropyridine-2,6-dicarboxylate N-succinyltransferase: BJAB0868_02784.
6. N-Succinyl-2-L-amino-6-oxoheptanedioate => N-Succinyl-LL-2,6-diaminoheptanedioate. N-Succinyl-LL-2,6-diaminoheptanedioate + 2-Oxoglutarate <=> N-Succinyl-2-L-amino-6-oxoheptanedioate + L-Glutamate (R04475, EC 2.6.1.17). Catalysed by acetylornithine/N-succinyldiaminopimelate aminotransferase: BJAB0868_02188; N-succinyldiaminopimelate aminotransferase: BJAB0868_01627.
7. N-Succinyl-LL-2,6-diaminoheptanedioate => LL-2,6-Diaminoheptanedioate. N-Succinyl-LL-2,6-diaminoheptanedioate + H2O <=> Succinate + LL-2,6-Diaminoheptanedioate (R02734, EC 3.5.1.18). Catalysed by succinyl-diaminopimelate desuccinylase: BJAB0868_03099.
8. LL-2,6-Diaminoheptanedioate <=> meso-2,6-Diaminoheptanedioate (R02735, EC 5.1.1.7). Catalysed by diaminopimelate epimerase: BJAB0868_02845.
9. meso-2,6-Diaminoheptanedioate => L-Lysine. meso-2,6-Diaminoheptanedioate <=> L-Lysine + CO2 (R00451, EC 4.1.1.20). Catalysed by diaminopimelate decarboxylase: BJAB0868_02846.

## Shikimate pathway, phosphoenolpyruvate + erythrose-4P => chorismate (module M00022, complete in this genome)
1. Phosphoenolpyruvate + D-Erythrose 4-phosphate => 2-Dehydro-3-deoxy-D-arabino-heptonate 7-phosphate. Phosphoenolpyruvate + D-Erythrose 4-phosphate + H2O <=> 2-Dehydro-3-deoxy-D-arabino-heptonate 7-phosphate + Orthophosphate (R01826, EC 2.5.1.54). Catalysed by 3-deoxy-7-phosphoheptulonate synthase: BJAB0868_01814, BJAB0868_02156.
2. 2-Dehydro-3-deoxy-D-arabino-heptonate 7-phosphate => 3-Dehydroquinate. 2-Dehydro-3-deoxy-D-arabino-heptonate 7-phosphate <=> 3-Dehydroquinate + Orthophosphate (R03083, EC 4.2.3.4). Catalysed by 3-dehydroquinate synthase: BJAB0868_03435.
3. 3-Dehydroquinate => 3-Dehydroshikimate. 3-Dehydroquinate <=> 3-Dehydroshikimate + H2O (R03084, EC 4.2.1.10). Catalysed by 3-dehydroquinate dehydratase I: BJAB0868_02132; 3-dehydroquinate dehydratase II: BJAB0868_02270.
4. 3-Dehydroshikimate => Shikimate. Shikimate + NADP+ <=> 3-Dehydroshikimate + NADPH + H+ (R02413, EC 1.1.1.25). Catalysed by shikimate dehydrogenase: BJAB0868_03355.
5. Shikimate => Shikimate 3-phosphate. ATP + Shikimate <=> ADP + Shikimate 3-phosphate (R02412, EC 2.7.1.71). Catalysed by shikimate kinase: BJAB0868_03436.
6. Shikimate 3-phosphate => 5-O-(1-Carboxyvinyl)-3-phosphoshikimate. Phosphoenolpyruvate + Shikimate 3-phosphate <=> Orthophosphate + 5-O-(1-Carboxyvinyl)-3-phosphoshikimate (R03460, EC 2.5.1.19). Catalysed by cyclohexadieny/prephenate dehydrogenase / 3-phosphoshikimate 1-carboxyvinyltransferase: BJAB0868_02513.
7. 5-O-(1-Carboxyvinyl)-3-phosphoshikimate => Chorismate. 5-O-(1-Carboxyvinyl)-3-phosphoshikimate <=> Chorismate + Orthophosphate (R01714, EC 4.2.3.5). Catalysed by chorismate synthase: BJAB0868_01853.

## Histidine biosynthesis, PRPP => histidine (module M00026, complete in this genome)
1. 5-Phospho-alpha-D-ribose 1-diphosphate => 1-(5-Phospho-D-ribosyl)-ATP. 1-(5-Phospho-D-ribosyl)-ATP + Diphosphate <=> ATP + 5-Phospho-alpha-D-ribose 1-diphosphate (R01071, EC 2.4.2.17). Catalysed by ATP phosphoribosyltransferase: BJAB0868_00687.
2. 1-(5-Phospho-D-ribosyl)-ATP => Phosphoribosyl-AMP. 1-(5-Phospho-D-ribosyl)-ATP + H2O <=> Phosphoribosyl-AMP + Diphosphate (R04035, EC 3.6.1.31). Catalysed by phosphoribosyl-AMP cyclohydrolase / phosphoribosyl-ATP pyrophosphohydrolase: BJAB0868_00407.
3. Phosphoribosyl-AMP => 5-(5-Phospho-D-ribosylaminoformimino)-1-(5-phosphoribosyl)-imidazole-4-carboxamide. Phosphoribosyl-AMP + H2O <=> 5-(5-Phospho-D-ribosylaminoformimino)-1-(5-phosphoribosyl)-imidazole-4-carboxamide (R04037, EC 3.5.4.19). Catalysed by phosphoribosyl-AMP cyclohydrolase / phosphoribosyl-ATP pyrophosphohydrolase: BJAB0868_00407.
4. 5-(5-Phospho-D-ribosylaminoformimino)-1-(5-phosphoribosyl)-imidazole-4-carboxamide <=> N-(5'-Phospho-D-1'-ribulosylformimino)-5-amino-1-(5''-phospho-D-ribosyl)-4-imidazolecarboxamide (R04640, EC 5.3.1.16). Catalysed by phosphoribosylformimino-5-aminoimidazole carboxamide ribotide isomerase: BJAB0868_03483.
5. N-(5'-Phospho-D-1'-ribulosylformimino)-5-amino-1-(5''-phospho-D-ribosyl)-4-imidazolecarboxamide => D-erythro-1-(Imidazol-4-yl)glycerol 3-phosphate. N-(5'-Phospho-D-1'-ribulosylformimino)-5-amino-1-(5''-phospho-D-ribosyl)-4-imidazolecarboxamide + L-Glutamine <=> D-erythro-1-(Imidazol-4-yl)glycerol 3-phosphate + 1-(5'-Phosphoribosyl)-5-amino-4-imidazolecarboxamide + L-Glutamate (R04558, EC 4.3.2.10). Catalysed by imidazole glycerol-phosphate synthase subunit HisF: BJAB0868_03490; imidazole glycerol-phosphate synthase subunit HisH: BJAB0868_03480.
6. D-erythro-1-(Imidazol-4-yl)glycerol 3-phosphate => 3-(Imidazol-4-yl)-2-oxopropyl phosphate. D-erythro-1-(Imidazol-4-yl)glycerol 3-phosphate <=> 3-(Imidazol-4-yl)-2-oxopropyl phosphate + H2O (R03457, EC 4.2.1.19). Catalysed by imidazoleglycerol-phosphate dehydratase: BJAB0868_03479.
7. 3-(Imidazol-4-yl)-2-oxopropyl phosphate => L-Histidinol phosphate. L-Histidinol phosphate + 2-Oxoglutarate <=> 3-(Imidazol-4-yl)-2-oxopropyl phosphate + L-Glutamate (R03243, EC 2.6.1.9). Catalysed by histidinol-phosphate aminotransferase: BJAB0868_00689.
8. L-Histidinol phosphate => L-Histidinol. Reaction R03013.
9. L-Histidinol => L-Histidinal. L-Histidinol + NAD+ <=> L-Histidinal + NADH + H+ (R03012, EC 1.1.1.23). Catalysed by histidinol dehydrogenase: BJAB0868_00688.
10. L-Histidinal => L-Histidine. L-Histidinal + H2O + NAD+ <=> L-Histidine + NADH + H+ (R01163, EC 1.1.1.23). Catalysed by histidinol dehydrogenase: BJAB0868_00688.

## Tryptophan biosynthesis, chorismate => tryptophan (module M00023, complete in this genome)
1. Chorismate => Anthranilate. Chorismate + Ammonia <=> Anthranilate + Pyruvate + H2O (R00985, EC 4.1.3.27). Catalysed by anthranilate synthase component I: BJAB0868_00342; anthranilate synthase component II: BJAB0868_02592. Alternatively: Chorismate + L-Glutamine <=> Anthranilate + Pyruvate + L-Glutamate (R00986, EC 4.1.3.27). Catalysed by anthranilate synthase component I: BJAB0868_00342; anthranilate synthase component II: BJAB0868_02592.
2. Anthranilate => N-(5-Phospho-D-ribosyl)anthranilate. N-(5-Phospho-D-ribosyl)anthranilate + Diphosphate <=> Anthranilate + 5-Phospho-alpha-D-ribose 1-diphosphate (R01073, EC 2.4.2.18). Catalysed by anthranilate phosphoribosyltransferase: BJAB0868_02595.
3. N-(5-Phospho-D-ribosyl)anthranilate <=> 1-(2-Carboxyphenylamino)-1-deoxy-D-ribulose 5-phosphate (R03509, EC 5.3.1.24). Catalysed by phosphoribosylanthranilate isomerase: BJAB0868_03171.
4. 1-(2-Carboxyphenylamino)-1-deoxy-D-ribulose 5-phosphate => Indoleglycerol phosphate. 1-(2-Carboxyphenylamino)-1-deoxy-D-ribulose 5-phosphate <=> Indoleglycerol phosphate + CO2 + H2O (R03508, EC 4.1.1.48). Catalysed by indole-3-glycerol phosphate synthase: BJAB0868_02596.
5. Indoleglycerol phosphate => L-Tryptophan. L-Serine + Indoleglycerol phosphate <=> L-Tryptophan + D-Glyceraldehyde 3-phosphate + H2O (R02722, EC 4.2.1.20). Catalysed by tryptophan synthase alpha chain: BJAB0868_03164; tryptophan synthase beta chain: BJAB0868_01851, BJAB0868_03170.

## Threonine biosynthesis, aspartate => homoserine => threonine (module M00018, complete in this genome)
1. L-Aspartate => 4-Phospho-L-aspartate. Reaction R00480 (BJAB0868_01269), as in step 1 of module M00016.
2. 4-Phospho-L-aspartate => L-Aspartate 4-semialdehyde. Reaction R02291 (BJAB0868_00486), as in step 2 of module M00016.
3. L-Aspartate 4-semialdehyde => L-Homoserine. L-Homoserine + NAD+ <=> L-Aspartate 4-semialdehyde + NADH + H+ (R01773, EC 1.1.1.3). Catalysed by homoserine dehydrogenase: BJAB0868_00309, BJAB0868_01869. Alternatively: L-Homoserine + NADP+ <=> L-Aspartate 4-semialdehyde + NADPH + H+ (R01775, EC 1.1.1.3). Catalysed by homoserine dehydrogenase: BJAB0868_00309, BJAB0868_01869.
4. L-Homoserine => O-Phospho-L-homoserine. ATP + L-Homoserine <=> ADP + O-Phospho-L-homoserine (R01771, EC 2.7.1.39). Catalysed by phosphoserine / homoserine phosphotransferase: BJAB0868_03066; homoserine kinase type II: BJAB0868_03489.
5. O-Phospho-L-homoserine => L-Threonine. O-Phospho-L-homoserine + H2O <=> L-Threonine + Orthophosphate (R01466, EC 4.2.3.1). Catalysed by threonine synthase: BJAB0868_00308.

## Ornithine biosynthesis, glutamate => ornithine (module M00028, complete in this genome)
1. L-Glutamate => N-Acetyl-L-glutamate. Acetyl-CoA + L-Glutamate <=> CoA + N-Acetyl-L-glutamate (R00259, EC 2.3.1.1). Catalysed by glutamate N-acetyltransferase / amino-acid N-acetyltransferase: BJAB0868_00714; amino-acid N-acetyltransferase: BJAB0868_00068.
2. N-Acetyl-L-glutamate => N-Acetyl-L-glutamate 5-phosphate. ATP + N-Acetyl-L-glutamate <=> ADP + N-Acetyl-L-glutamate 5-phosphate (R02649, EC 2.7.2.8). Catalysed by acetylglutamate kinase: BJAB0868_00898.
3. N-Acetyl-L-glutamate 5-phosphate => N-Acetyl-L-glutamate 5-semialdehyde. N-Acetyl-L-glutamate 5-semialdehyde + Orthophosphate + NADP+ <=> N-Acetyl-L-glutamate 5-phosphate + NADPH + H+ (R03443, EC 1.2.1.38). Catalysed by N-acetyl-gamma-glutamyl-phosphate reductase: BJAB0868_02161.
4. N-Acetyl-L-glutamate 5-semialdehyde => N-Acetylornithine. N-Acetylornithine + 2-Oxoglutarate <=> N-Acetyl-L-glutamate 5-semialdehyde + L-Glutamate (R02283, EC 2.6.1.11). Catalysed by acetylornithine/N-succinyldiaminopimelate aminotransferase: BJAB0868_02188.
5. N-Acetylornithine => L-Ornithine. N-Acetylornithine + L-Glutamate <=> L-Ornithine + N-Acetyl-L-glutamate (R02282, EC 2.3.1.35). Catalysed by glutamate N-acetyltransferase / amino-acid N-acetyltransferase: BJAB0868_00714.

## Pentose phosphate pathway, non-oxidative phase, fructose-6P => ribose-5P (module M00007, complete in this genome)
1. D-Fructose 6-phosphate + D-Glyceraldehyde 3-phosphate <=> D-Erythrose 4-phosphate + D-Xylulose 5-phosphate (R01067, EC 2.2.1.1). Catalysed by transketolase: BJAB0868_01080, BJAB0868_01081, BJAB0868_01685.
2. D-Erythrose 4-phosphate + D-Fructose 6-phosphate <=> Sedoheptulose 7-phosphate + D-Glyceraldehyde 3-phosphate. Sedoheptulose 7-phosphate + D-Glyceraldehyde 3-phosphate <=> D-Erythrose 4-phosphate + D-Fructose 6-phosphate (R08575, EC 2.2.1.2). Catalysed by transaldolase: BJAB0868_02297.
3. Sedoheptulose 7-phosphate + D-Glyceraldehyde 3-phosphate <=> D-Ribose 5-phosphate + D-Xylulose 5-phosphate (R01641, EC 2.2.1.1). Catalysed by transketolase: BJAB0868_01080, BJAB0868_01081, BJAB0868_01685.
4. D-Xylulose 5-phosphate <=> D-Ribulose 5-phosphate. D-Ribulose 5-phosphate <=> D-Xylulose 5-phosphate (R01529, EC 5.1.3.1). Catalysed by ribulose-phosphate 3-epimerase: BJAB0868_00706.
5. D-Ribulose 5-phosphate <=> D-Ribose 5-phosphate. D-Ribose 5-phosphate <=> D-Ribulose 5-phosphate (R01056, EC 5.3.1.6). Catalysed by ribose 5-phosphate isomerase A: BJAB0868_02165.

## Serine biosynthesis, glycerate-3P => serine (module M00020, complete in this genome)
1. 3-Phospho-D-glycerate <=> 3-Phosphonooxypyruvate. 3-Phospho-D-glycerate + NAD+ <=> 3-Phosphonooxypyruvate + NADH + H+ (R01513, EC 1.1.1.95). Catalysed by D-3-phosphoglycerate dehydrogenase / 2-oxoglutarate reductase: BJAB0868_02033, BJAB0868_03399.
2. 3-Phosphonooxypyruvate <=> O-Phospho-L-serine. O-Phospho-L-serine + 2-Oxoglutarate <=> 3-Phosphonooxypyruvate + L-Glutamate (R04173, EC 2.6.1.52). Catalysed by phosphoserine aminotransferase: BJAB0868_02830.
3. O-Phospho-L-serine => L-Serine. O-Phospho-L-serine + H2O <=> L-Serine + Orthophosphate (R00582, EC 3.1.3.3). Catalysed by phosphoserine phosphatase: BJAB0868_03635; phosphoserine / homoserine phosphotransferase: BJAB0868_03066.

## Phenylalanine biosynthesis, chorismate => phenylpyruvate => phenylalanine (module M00024, complete in this genome)
1. Chorismate <=> Prephenate (R01715, EC 5.4.99.5). Catalysed by chorismate mutase: BJAB0868_02326; chorismate mutase / prephenate dehydratase: BJAB0868_02514.
2. Prephenate => Phenylpyruvate. Prephenate <=> Phenylpyruvate + H2O + CO2 (R01373, EC 4.2.1.51). Catalysed by chorismate mutase / prephenate dehydratase: BJAB0868_02514.
3. Phenylpyruvate => L-Phenylalanine. L-Phenylalanine + 2-Oxoglutarate <=> Phenylpyruvate + L-Glutamate (R00694, EC 2.6.1.1, 2.6.1.57, 2.6.1.9). Catalysed by aspartate aminotransferase: BJAB0868_02755; histidinol-phosphate aminotransferase: BJAB0868_00689; aromatic-amino-acid transaminase: BJAB0868_00117.

## Tyrosine biosynthesis, chorismate => arogenate => tyrosine (module M00040, complete in this genome)
1. Chorismate => Prephenate. Reaction R01715 (BJAB0868_02326, BJAB0868_02514), as in step 1 of module M00024.
2. Prephenate => L-Arogenate. Oxaloacetate + L-Arogenate <=> L-Aspartate + Prephenate (R01731, EC 2.6.1.57). Catalysed by aromatic-amino-acid transaminase: BJAB0868_00117.
3. L-Arogenate => L-Tyrosine. L-Arogenate + NAD+ <=> L-Tyrosine + CO2 + NADH + H+ (R00732, EC 1.3.1.43). Catalysed by cyclohexadieny/prephenate dehydrogenase / 3-phosphoshikimate 1-carboxyvinyltransferase: BJAB0868_02513.

## Citrate cycle, first carbon oxidation, oxaloacetate => 2-oxoglutarate (module M00010, complete in this genome)
1. Oxaloacetate + Acetyl-CoA => Citrate. Citrate + CoA <=> Acetyl-CoA + H2O + Oxaloacetate (R00351, EC 2.3.3.1, 2.3.3.5). Catalysed by citrate synthase: BJAB0868_02929; 2-methylcitrate synthase: BJAB0868_00121.
2. Citrate => Isocitrate. Citrate <=> cis-Aconitate + H2O (R01325, EC 4.2.1.3). Catalysed by aconitate hydratase: BJAB0868_00612; aconitate hydratase 2 / 2-methylisocitrate dehydratase: BJAB0868_02368. Then: Isocitrate <=> cis-Aconitate + H2O (R01900, EC 4.2.1.3). Catalysed by aconitate hydratase: BJAB0868_00612; aconitate hydratase 2 / 2-methylisocitrate dehydratase: BJAB0868_02368. Alternatively: Citrate <=> Isocitrate (R01324, EC 4.2.1.3). Catalysed by aconitate hydratase: BJAB0868_00612; aconitate hydratase 2 / 2-methylisocitrate dehydratase: BJAB0868_02368.
3. Isocitrate => 2-Oxoglutarate. Isocitrate + NADP+ <=> Oxalosuccinate + NADPH + H+ (R01899, EC 1.1.1.42). Catalysed by isocitrate dehydrogenase: BJAB0868_02723, BJAB0868_02725. Then: Oxalosuccinate <=> 2-Oxoglutarate + CO2 (R00268, EC 1.1.1.42). Catalysed by isocitrate dehydrogenase: BJAB0868_02723, BJAB0868_02725. Alternatively: Isocitrate + NADP+ <=> 2-Oxoglutarate + CO2 + NADPH + H+ (R00267, EC 1.1.1.42). Catalysed by isocitrate dehydrogenase: BJAB0868_02723, BJAB0868_02725.

## Proline biosynthesis, glutamate => proline (module M00015, complete in this genome)
1. L-Glutamate => L-Glutamyl 5-phosphate. ATP + L-Glutamate <=> ADP + L-Glutamyl 5-phosphate (R00239, EC 2.7.2.11). Catalysed by glutamate 5-kinase: BJAB0868_02744.
2. L-Glutamyl 5-phosphate => L-Glutamate 5-semialdehyde. L-Glutamate 5-semialdehyde + Orthophosphate + NADP+ <=> L-Glutamyl 5-phosphate + NADPH + H+ (R03313, EC 1.2.1.41). Catalysed by glutamate-5-semialdehyde dehydrogenase: BJAB0868_00548.
3. L-Glutamate 5-semialdehyde => (S)-1-Pyrroline-5-carboxylate. L-Glutamate 5-semialdehyde <=> (S)-1-Pyrroline-5-carboxylate + H2O (R03314). Non-enzymatic.
4. (S)-1-Pyrroline-5-carboxylate => L-Proline. L-Proline + NADP+ <=> (S)-1-Pyrroline-5-carboxylate + NADPH + H+ (R01251, EC 1.5.1.2). Catalysed by pyrroline-5-carboxylate reductase: BJAB0868_00667, BJAB0868_01329.

## Arginine biosynthesis, ornithine => arginine (module M00844, complete in this genome)
1. Carbamoyl phosphate + L-Ornithine => L-Citrulline. Carbamoyl phosphate + L-Ornithine <=> Orthophosphate + L-Citrulline (R01398, EC 2.1.3.3). Catalysed by ornithine carbamoyltransferase: BJAB0868_02240.
2. L-Citrulline + L-Aspartate => N-(L-Arginino)succinate. ATP + L-Citrulline + L-Aspartate <=> AMP + Diphosphate + N-(L-Arginino)succinate (R01954, EC 6.3.4.5). Catalysed by argininosuccinate synthase: BJAB0868_01233.
3. N-(L-Arginino)succinate => L-Arginine + Fumarate. N-(L-Arginino)succinate <=> Fumarate + L-Arginine (R01086, EC 4.3.2.1). Catalysed by argininosuccinate lyase: BJAB0868_00328.

## Cysteine biosynthesis, serine => cysteine (module M00021, complete in this genome)
1. L-Serine => O-Acetyl-L-serine. L-Serine + Acetyl-CoA <=> O-Acetyl-L-serine + CoA (R00586, EC 2.3.1.30). Catalysed by serine O-acetyltransferase: BJAB0868_01561, BJAB0868_01617.
2. O-Acetyl-L-serine + Hydrogen sulfide => L-Cysteine. O-Acetyl-L-serine + Hydrogen sulfide <=> L-Cysteine + Acetate (R00897, EC 2.5.1.47). Catalysed by cysteine synthase: BJAB0868_00217.

## Methionine biosynthesis, aspartate => homoserine => methionine (module M00017, partly present)
1. L-Aspartate => 4-Phospho-L-aspartate. Reaction R00480 (BJAB0868_01269), as in step 1 of module M00016.
2. 4-Phospho-L-aspartate => L-Aspartate 4-semialdehyde. Reaction R02291 (BJAB0868_00486), as in step 2 of module M00016.
3. L-Aspartate 4-semialdehyde => L-Homoserine. Reaction R01773 (BJAB0868_00309, BJAB0868_01869), as in step 3 of module M00018. Alternatively: Reaction R01775 (BJAB0868_00309, BJAB0868_01869), as in step 3 of module M00018.
4. L-Homoserine => O-Succinyl-L-homoserine. Succinyl-CoA + L-Homoserine <=> CoA + O-Succinyl-L-homoserine (R01777, EC 2.3.1.46). Catalysed by homoserine O-acetyltransferase/O-succinyltransferase: BJAB0868_00531.
5. O-Succinyl-L-homoserine => L-Cystathionine. Reaction R03260.
6. From the product of step 3: L-Homoserine => O-Phospho-L-homoserine. Reaction R01771 (BJAB0868_03066, BJAB0868_03489), as in step 4 of module M00018.
7. O-Phospho-L-homoserine => L-Cystathionine. Reaction R13363.
8. L-Cystathionine => L-Homocysteine. L-Cystathionine + H2O <=> L-Homocysteine + Ammonia + Pyruvate (R01286, EC 4.4.1.13). Catalysed by cysteine-S-conjugate beta-lyase: BJAB0868_03327.
9. L-Homocysteine => L-Methionine. 5-Methyltetrahydrofolate + L-Homocysteine <=> Tetrahydrofolate + L-Methionine (R00946, EC 2.1.1.13). Catalysed by 5-methyltetrahydrofolate--homocysteine methyltransferase: BJAB0868_01082. Alternatively: 5-Methyltetrahydropteroyltri-L-glutamate + L-Homocysteine <=> Tetrahydropteroyltri-L-glutamate + L-Methionine (R04405, EC 2.1.1.14). Catalysed by 5-methyltetrahydropteroyltriglutamate--homocysteine methyltransferase: BJAB0868_00735.

## Glycolysis, core module involving three-carbon compounds (module M00002, partly present)
1. Glycerone phosphate <=> D-Glyceraldehyde 3-phosphate. D-Glyceraldehyde 3-phosphate <=> Glycerone phosphate (R01015, EC 5.3.1.1). Catalysed by triosephosphate isomerase (TIM): BJAB0868_00393.
2. D-Glyceraldehyde 3-phosphate <=> 3-Phospho-D-glyceroyl phosphate. D-Glyceraldehyde 3-phosphate + Orthophosphate + NAD+ <=> 3-Phospho-D-glyceroyl phosphate + NADH + H+ (R01061, EC 1.2.1.12). Catalysed by glyceraldehyde 3-phosphate dehydrogenase (phosphorylating): BJAB0868_01271, BJAB0868_02748.
3. 3-Phospho-D-glyceroyl phosphate <=> 3-Phospho-D-glycerate. ATP + 3-Phospho-D-glycerate <=> ADP + 3-Phospho-D-glyceroyl phosphate (R01512, EC 2.7.2.3). Catalysed by phosphoglycerate kinase: BJAB0868_01713.
4. 3-Phospho-D-glycerate <=> 2-Phospho-D-glycerate. 2-Phospho-D-glycerate <=> 3-Phospho-D-glycerate (R01518, EC 5.4.2.12). Catalysed by 2,3-bisphosphoglycerate-independent phosphoglycerate mutase: BJAB0868_00302.
5. 2-Phospho-D-glycerate <=> Phosphoenolpyruvate. 2-Phospho-D-glycerate <=> Phosphoenolpyruvate + H2O (R00658, EC 4.2.1.11). Catalysed by enolase 1/2/3: BJAB0868_02145.
6. Phosphoenolpyruvate => Pyruvate. Reaction R00200.

## Tyrosine biosynthesis, chorismate => HPP => tyrosine (module M00025, partly present)
1. Chorismate => Prephenate. Reaction R01715 (BJAB0868_02326, BJAB0868_02514), as in step 1 of module M00024.
2. Prephenate => 3-(4-Hydroxyphenyl)pyruvate. Prephenate + NAD+ <=> 3-(4-Hydroxyphenyl)pyruvate + CO2 + NADH + H+ (R01728, EC 1.3.1.12). Catalysed by cyclohexadieny/prephenate dehydrogenase / 3-phosphoshikimate 1-carboxyvinyltransferase: BJAB0868_02513.
3. 3-(4-Hydroxyphenyl)pyruvate => L-Tyrosine. L-Tyrosine + 2-Oxoglutarate <=> 3-(4-Hydroxyphenyl)pyruvate + L-Glutamate (R00734, EC 2.6.1.1, 2.6.1.57, 2.6.1.9). Catalysed by aspartate aminotransferase: BJAB0868_02755; histidinol-phosphate aminotransferase: BJAB0868_00689; aromatic-amino-acid transaminase: BJAB0868_00117.

## Isoleucine biosynthesis, pyruvate => 2-oxobutanoate (module M00535, partly present)
1. Pyruvate => (R)-2-Methylmalate. Reaction R07399.
2. (R)-2-Methylmalate => 2-Methylmaleate. (R)-2-Methylmalate <=> 2-Methylmaleate + H2O (R03896, EC 4.2.1.35). Catalysed by 3-isopropylmalate/(R)-2-methylmalate dehydratase large subunit: BJAB0868_00474; 3-isopropylmalate/(R)-2-methylmalate dehydratase small subunit: BJAB0868_00475.
3. 2-Methylmaleate => D-erythro-3-Methylmalate. 2-Methylmaleate + H2O <=> D-erythro-3-Methylmalate (R03898, EC 4.2.1.35). Catalysed by 3-isopropylmalate/(R)-2-methylmalate dehydratase large subunit: BJAB0868_00474; 3-isopropylmalate/(R)-2-methylmalate dehydratase small subunit: BJAB0868_00475.
4. D-erythro-3-Methylmalate => 2-Oxobutanoate. 2-Oxobutanoate + CO2 + NADH + H+ <=> D-erythro-3-Methylmalate + NAD+ (R00994, EC 1.1.1.85). Catalysed by 3-isopropylmalate dehydrogenase: BJAB0868_00477.

## Further reactions
* L-Threonine => 2-Oxobutanoate. L-Threonine <=> 2-Oxobutanoate + Ammonia (R00996, EC 4.3.1.19). Catalysed by threonine dehydratase: BJAB0868_02166, BJAB0868_03084.
* L-Methionine => S-Adenosyl-L-methionine. Orthophosphate + Diphosphate + S-Adenosyl-L-methionine <=> ATP + L-Methionine + H2O (R00177, EC 2.5.1.6). Catalysed by S-adenosylmethionine synthetase: BJAB0868_01683.
* S-Adenosyl-L-homocysteine => S-Ribosyl-L-homocysteine. S-Adenosyl-L-homocysteine + H2O <=> S-Ribosyl-L-homocysteine + Adenine (R00194, EC 3.2.2.9). Catalysed by adenosylhomocysteine nucleosidase: BJAB0868_00061, BJAB0868_00798.
* D-Fructose 1,6-bisphosphate <=> D-Glyceraldehyde 3-phosphate. D-Fructose 1,6-bisphosphate <=> Glycerone phosphate + D-Glyceraldehyde 3-phosphate (R01068, EC 4.1.2.13). Catalysed by fructose-bisphosphate aldolase, class II: BJAB0868_01715.
* L-Arogenate => L-Phenylalanine. L-Arogenate <=> L-Phenylalanine + H2O + CO2 (R00691, EC 4.2.1.51). Catalysed by chorismate mutase / prephenate dehydratase: BJAB0868_02514.
* D-Ribose 5-phosphate => 5-Phospho-alpha-D-ribose 1-diphosphate. ATP + D-Ribose 5-phosphate <=> AMP + 5-Phospho-alpha-D-ribose 1-diphosphate (R01049, EC 2.7.6.1). Catalysed by ribose-phosphate pyrophosphokinase: BJAB0868_00846, BJAB0868_02006.
* L-Aspartate 4-semialdehyde => L-2,4-Diaminobutanoate. L-Glutamate + L-Aspartate 4-semialdehyde <=> 2-Oxoglutarate + L-2,4-Diaminobutanoate (R06977, EC 2.6.1.76). Catalysed by diaminobutyrate-2-oxoglutarate transaminase: BJAB0868_02699.
* 3-Methyl-2-oxobutanoic acid => alpha-Isopropylmalate. alpha-Isopropylmalate + CoA <=> Acetyl-CoA + 3-Methyl-2-oxobutanoic acid + H2O (R01213, EC 2.3.3.13). Catalysed by 2-isopropylmalate synthase: BJAB0868_00532.
* alpha-Isopropylmalate => (2R,3S)-3-Isopropylmalate. (2R,3S)-3-Isopropylmalate <=> alpha-Isopropylmalate (R10170, EC 4.2.1.33). Catalysed by 3-isopropylmalate/(R)-2-methylmalate dehydratase large subunit: BJAB0868_00474; 3-isopropylmalate/(R)-2-methylmalate dehydratase small subunit: BJAB0868_00475.
* (2R,3S)-3-Isopropylmalate => 4-Methyl-2-oxopentanoate. (2R,3S)-3-Isopropylmalate + NAD+ <=> 4-Methyl-2-oxopentanoate + CO2 + NADH + H+ (R10052, EC 1.1.1.85). Catalysed by 3-isopropylmalate dehydrogenase: BJAB0868_00477.
* L-Aspartate <=> Oxaloacetate. L-Aspartate + 2-Oxoglutarate <=> Oxaloacetate + L-Glutamate (R00355, EC 2.6.1.1). Catalysed by aspartate aminotransferase: BJAB0868_02755.
* L-Aspartate => L-Alanine. L-Aspartate <=> L-Alanine + CO2 (R00397, EC 4.1.1.12). Catalysed by aspartate 4-decarboxylase: BJAB0868_02449.
* L-Glutamate => L-Glutamine. ATP + L-Glutamate + Ammonia <=> ADP + Orthophosphate + L-Glutamine (R00253, EC 6.3.1.2). Catalysed by glutamine synthetase: BJAB0868_02589.
* L-Glutamine => L-Glutamate. 2 L-Glutamate + NADP+ <=> L-Glutamine + 2-Oxoglutarate + NADPH + H+ (R00114, EC 1.4.1.13). Catalysed by glutamate synthase (NADPH) large chain: BJAB0868_03433; glutamate synthase (NADPH) small chain: BJAB0868_03432.
* Glycine <=> L-Serine. 5,10-Methylenetetrahydrofolate + Glycine + H2O <=> Tetrahydrofolate + L-Serine (R00945, EC 2.1.2.1). Catalysed by glycine hydroxymethyltransferase: BJAB0868_02546.
* L-Serine => Pyruvate. L-Serine <=> Pyruvate + Ammonia (R00220, EC 4.3.1.17, 4.3.1.19). Catalysed by L-serine dehydratase: BJAB0868_01448; threonine dehydratase: BJAB0868_02166, BJAB0868_03084.
* 2-Oxoglutarate <=> L-Glutamate. L-Alanine + 2-Oxoglutarate <=> Pyruvate + L-Glutamate (R00258, EC 2.6.1.2). Catalysed by alanine-synthesizing transaminase: BJAB0868_01622.
* (S)-1-Pyrroline-5-carboxylate => L-Proline. L-Proline + NAD+ <=> (S)-1-Pyrroline-5-carboxylate + NADH + H+ (R01248, EC 1.5.1.2). Catalysed by pyrroline-5-carboxylate reductase: BJAB0868_00667, BJAB0868_01329.
* O-Phospho-L-serine => L-Cysteine. O-Phospho-L-serine + Hydrogen sulfide <=> L-Cysteine + Orthophosphate (R07274, EC 2.5.1.47). Catalysed by cysteine synthase: BJAB0868_00217.
* O-Acetyl-L-serine => S-Sulfo-L-cysteine. O-Acetyl-L-serine + Thiosulfate <=> S-Sulfo-L-cysteine + Acetate (R03132, EC 2.5.1.144). Catalysed by S-sulfo-L-cysteine synthase (O-acetyl-L-serine-dependent): BJAB0868_00631.
* L-Histidinol => L-Histidine. L-Histidinol + 2 NAD+ + H2O <=> L-Histidine + 2 NADH + 2 H+ (R01158, EC 1.1.1.23). Catalysed by histidinol dehydrogenase: BJAB0868_00688.
* L-Leucine <=> 4-Methyl-2-oxopentanoate. L-Leucine + 2-Oxoglutarate <=> 4-Methyl-2-oxopentanoate + L-Glutamate (R01090, EC 2.6.1.42). Catalysed by branched-chain amino acid aminotransferase: BJAB0868_03202.

## Modules complete in this genome
* Valine/isoleucine biosynthesis, pyruvate => valine / 2-oxobutanoate => isoleucine (M00019)
* Serine biosynthesis, glycerate-3P => serine (M00020)
* Cysteine biosynthesis, serine => cysteine (M00021)
* Shikimate pathway, phosphoenolpyruvate + erythrose-4P => chorismate (M00022)
* Tryptophan biosynthesis, chorismate => tryptophan (M00023)
* Phenylalanine biosynthesis, chorismate => phenylpyruvate => phenylalanine (M00024)
* Histidine biosynthesis, PRPP => histidine (M00026)
* Ornithine biosynthesis, glutamate => ornithine (M00028)
* Tyrosine biosynthesis, chorismate => arogenate => tyrosine (M00040)
* Citrate cycle, first carbon oxidation, oxaloacetate => 2-oxoglutarate (M00010)
* PRPP biosynthesis, ribose-5P => PRPP (M00005)
* Pentose phosphate pathway, non-oxidative phase, fructose-6P => ribose-5P (M00007)
* Proline biosynthesis, glutamate => proline (M00015)
* Lysine biosynthesis, succinyl-DAP pathway, aspartate => lysine (M00016)
* Threonine biosynthesis, aspartate => homoserine => threonine (M00018)
* Isoleucine biosynthesis, threonine => 2-oxobutanoate => isoleucine (M00570)
* Leucine biosynthesis, 2-oxoisovalerate => 2-oxoisocaproate (M00432)
* Arginine biosynthesis, ornithine => arginine (M00844)
